pairedModel_B2R09_Kbase.sbml_C1R06_Kbase (ashi198/FBA_analysis): Reactions with no subsystem (part 5 of 13)
Organism: an organism or community that the file does not name
2021 reactions.

611. Glycerophosphodiester phosphodiesterase
   H2O + Glycerophosphoglycerol → H plus + Glycerol 3 phosphate + Glycerol  (cytosol_0)
   Note: PROTEIN_ASSOCIATION:B2R09.fsa_assembly.RAST.CDS.2093

612. sn glycerol 3 phosphate ubiquinone 8 oxidoreductase
   Ubiquinone 8 + Glycerol 3 phosphate → Ubiquinol 8 + Glycerone phosphate  (cytosol_0)
   Note: PROTEIN_ASSOCIATION:B2R09.fsa_assembly.RAST.CDS.907

613. isopentadecanoyl CDPdiacylglycerol sn glycerol 3 phosphate 3 phosphatidyltransferase
   Glycerol 3 phosphate + CDP 1 2 diisopentadecanoylglycerol ⇌ CMP + Diisopentadecanoylphosphatidylglycerophosphate  (cytosol_0)
   Note: PROTEIN_ASSOCIATION:B2R09.fsa_assembly.RAST.CDS.299

614. isopentadecanoyl Phosphatidylglycerophosphate phosphohydrolase
   H2O + Diisopentadecanoylphosphatidylglycerophosphate → H plus + Phosphate + Diisopentadecanoylphosphatidylglycerol  (cytosol_0)
   Note: PROTEIN_ASSOCIATION:B2R09.fsa_assembly.RAST.CDS.3139

615. anteisopentadecanoyl CDPdiacylglycerol sn glycerol 3 phosphate 3 phosphatidyltransferase
   Glycerol 3 phosphate + CDP 1 2 dianteisopentadecanoylglycerol ⇌ CMP + Dianteisopentadecanoylphosphatidylglycerophosphate  (cytosol_0)
   Note: PROTEIN_ASSOCIATION:B2R09.fsa_assembly.RAST.CDS.299

616. anteisopentadecanoyl Phosphatidylglycerophosphate phosphohydrolase
   H2O + Dianteisopentadecanoylphosphatidylglycerophosphate → H plus + Phosphate + Dianteisopentadecanoylphosphatidylglycerol  (cytosol_0)
   Note: PROTEIN_ASSOCIATION:B2R09.fsa_assembly.RAST.CDS.3139

617. Phosphatidylglycerol synthase n C16 0
   Glycerol 3 phosphate + CDP 1 2 dihexadecanoylglycerol ⇌ CMP + Phosphatidylglycerophosphate dihexadecanoyl  (cytosol_0)
   Note: PROTEIN_ASSOCIATION:B2R09.fsa_assembly.RAST.CDS.299

618. phosphatidylglycerol phosphate phosphatase periplasm n C16 0
   H2O + Phosphatidylglycerophosphate dihexadecanoyl → H plus + Phosphate + Phosphatidylglycerol dihexadecanoyl  (cytosol_0)
   Note: PROTEIN_ASSOCIATION:B2R09.fsa_assembly.RAST.CDS.3139

619. Phosphatidylglycerol synthase n C18 1
   Glycerol 3 phosphate + CDP 1 2 dioctadec 11 enoylglycerol ⇌ CMP + Phosphatidylglycerophosphate dioctadec 11 enoyl  (cytosol_0)
   Note: PROTEIN_ASSOCIATION:B2R09.fsa_assembly.RAST.CDS.299

620. phosphatidylglycerol phosphate phosphatase periplasm n C18 1
   H2O + Phosphatidylglycerophosphate dioctadec 11 enoyl → H plus + Phosphate + Phosphatidylglycerol dioctadec 11 enoyl  (cytosol_0)
   Note: PROTEIN_ASSOCIATION:B2R09.fsa_assembly.RAST.CDS.3139

621. isohexadecanoyl CDPdiacylglycerol sn glycerol 3 phosphate 3 phosphatidyltransferase
   Glycerol 3 phosphate + CDP 1 2 diisohexadecanoylglycerol ⇌ CMP + Diisohexadecanoylphosphatidylglycerophosphate  (cytosol_0)
   Note: PROTEIN_ASSOCIATION:B2R09.fsa_assembly.RAST.CDS.299

622. isohexadecanoyl Phosphatidylglycerophosphate phosphohydrolase
   H2O + Diisohexadecanoylphosphatidylglycerophosphate → H plus + Phosphate + Diisohexadecanoylphosphatidylglycerol  (cytosol_0)
   Note: PROTEIN_ASSOCIATION:B2R09.fsa_assembly.RAST.CDS.3139

623. glycerol 3 phosphate acyltransferase C12 0
   Glycerol 3 phosphate + Dodecanoyl ACP → ACP + 1 dodecanoyl sn glycerol 3 phosphate  (cytosol_0)
   Note: PROTEIN_ASSOCIATION:(B2R09.fsa_assembly.RAST.CDS.3231 or B2R09.fsa_assembly.RAST.CDS.142)

624. Phosphatidylglycerol synthase n C18 0
   Glycerol 3 phosphate + CDP 1 2 dioctadecanoylglycerol ⇌ CMP + Phosphatidylglycerophosphate dioctadecanoyl  (cytosol_0)
   Note: PROTEIN_ASSOCIATION:B2R09.fsa_assembly.RAST.CDS.299

625. phosphatidylglycerol phosphate phosphatase periplasm n C18 0
   H2O + Phosphatidylglycerophosphate dioctadecanoyl → H plus + Phosphate + Phosphatidylglycerol dioctadecanoyl  (cytosol_0)
   Note: PROTEIN_ASSOCIATION:B2R09.fsa_assembly.RAST.CDS.3139

626. stearoyl cardiolipin synthase
   2 Phosphatidylglycerol dioctadecanoyl → Glycerol + Stearoylcardiolipin B subtilis  (cytosol_0)
   Note: PROTEIN_ASSOCIATION:Unknown

627. ATP glycerol 3 phosphotransferase
   ATP + Glycerol → H plus + ADP + Glycerol 3 phosphate  (cytosol_0)
   Note: PROTEIN_ASSOCIATION:B2R09.fsa_assembly.RAST.CDS.908

628. Phosphatidylglycerol synthase n C14 1
   Glycerol 3 phosphate + CDP 1 2 ditetradec 7 enoylglycerol ⇌ CMP + Phosphatidylglycerophosphate ditetradec 7 enoyl  (cytosol_0)
   Note: PROTEIN_ASSOCIATION:B2R09.fsa_assembly.RAST.CDS.299

629. phosphatidylglycerol phosphate phosphatase periplasm n C14 1
   H2O + Phosphatidylglycerophosphate ditetradec 7 enoyl → H plus + Phosphate + Phosphatidylglycerol ditetradec 7 enoyl  (cytosol_0)
   Note: PROTEIN_ASSOCIATION:B2R09.fsa_assembly.RAST.CDS.3139

630. anteisoheptadecanoyl CDPdiacylglycerol sn glycerol 3 phosphate 3 phosphatidyltransferase
   Glycerol 3 phosphate + CDP 1 2 dianteisoheptadecanoylglycerol ⇌ CMP + Dianteisoheptadecanoylphosphatidylglycerophosphate  (cytosol_0)
   Note: PROTEIN_ASSOCIATION:B2R09.fsa_assembly.RAST.CDS.299

631. anteisoheptadecanoyl Phosphatidylglycerophosphate phosphohydrolase
   H2O + Dianteisoheptadecanoylphosphatidylglycerophosphate → H plus + Phosphate + Dianteisoheptadecanoylphosphatidylglycerol  (cytosol_0)
   Note: PROTEIN_ASSOCIATION:B2R09.fsa_assembly.RAST.CDS.3139

632. Phosphatidylglycerol synthase n C14 0
   Glycerol 3 phosphate + CDP 1 2 ditetradecanoylglycerol ⇌ CMP + Phosphatidylglycerophosphate ditetradecanoyl  (cytosol_0)
   Note: PROTEIN_ASSOCIATION:B2R09.fsa_assembly.RAST.CDS.299

633. phosphatidylglycerol phosphate phosphatase periplasm n C14 0
   H2O + Phosphatidylglycerophosphate ditetradecanoyl → H plus + Phosphate + Phosphatidylglycerol ditetradecanoyl  (cytosol_0)
   Note: PROTEIN_ASSOCIATION:B2R09.fsa_assembly.RAST.CDS.3139

634. isoheptadecanoyl CDPdiacylglycerol sn glycerol 3 phosphate 3 phosphatidyltransferase
   Glycerol 3 phosphate + CDP 1 2 diisoheptadecanoylglycerol ⇌ CMP + Diisoheptadecanoylphosphatidylglycerophosphate  (cytosol_0)
   Note: PROTEIN_ASSOCIATION:B2R09.fsa_assembly.RAST.CDS.299

635. isoheptadecanoyl Phosphatidylglycerophosphate phosphohydrolase
   H2O + Diisoheptadecanoylphosphatidylglycerophosphate → H plus + Phosphate + Diisoheptadecanoylphosphatidylglycerol  (cytosol_0)
   Note: PROTEIN_ASSOCIATION:B2R09.fsa_assembly.RAST.CDS.3139

636. isotetradecanoyl CDPdiacylglycerol sn glycerol 3 phosphate 3 phosphatidyltransferase
   Glycerol 3 phosphate + CDP 1 2 diisotetradecanoylglycerol ⇌ CMP + Diisotetradecanoylphosphatidylglycerophosphate  (cytosol_0)
   Note: PROTEIN_ASSOCIATION:B2R09.fsa_assembly.RAST.CDS.299

637. isotetradecanoyl Phosphatidylglycerophosphate phosphohydrolase
   H2O + Diisotetradecanoylphosphatidylglycerophosphate → H plus + Phosphate + Diisotetradecanoylphosphatidylglycerol  (cytosol_0)
   Note: PROTEIN_ASSOCIATION:B2R09.fsa_assembly.RAST.CDS.3139

638. Phosphatidylglycerol synthase n C12 0
   Glycerol 3 phosphate + CDP 1 2 didodecanoylglycerol ⇌ CMP + Phosphatidylglycerophosphate didodecanoyl  (cytosol_0)
   Note: PROTEIN_ASSOCIATION:B2R09.fsa_assembly.RAST.CDS.299

639. phosphatidylglycerol phosphate phosphatase periplasm n C14 0
   H2O + Phosphatidylglycerophosphate didodecanoyl → H plus + Phosphate + Phosphatidylglycerol didodecanoyl  (cytosol_0)
   Note: PROTEIN_ASSOCIATION:B2R09.fsa_assembly.RAST.CDS.3139

640. Phosphatidylglycerol synthase n C16 1
   Glycerol 3 phosphate + CDP 1 2 dihexadec 9 enoylglycerol ⇌ CMP + Phosphatidylglycerophosphate dihexadec 9 enoyl  (cytosol_0)
   Note: PROTEIN_ASSOCIATION:B2R09.fsa_assembly.RAST.CDS.299

641. phosphatidylglycerol phosphate phosphatase periplasm n C16 1
   H2O + Phosphatidylglycerophosphate dihexadec 9 enoyl → H plus + Phosphate + Phosphatidylglycerol dihexadec 9 enoyl  (cytosol_0)
   Note: PROTEIN_ASSOCIATION:B2R09.fsa_assembly.RAST.CDS.3139

642. fatty acid CoA ligase hexadecenoate peroxisomal
   ATP + CoA + hexadecenoate → PPi + AMP + Hexadecenoyl CoA  (cytosol_0)
   Note: PROTEIN_ASSOCIATION:(B2R09.fsa_assembly.RAST.CDS.1749 or B2R09.fsa_assembly.RAST.CDS.802 or B2R09.fsa_assembly.RAST.CDS.725 or B2R09.fsa_assembly.RAST.CDS.1961 or B2R09.fsa_assembly.RAST.CDS.966)

643. IMP 1 2 hydrolase decyclizing
   H2O + IMP ⇌ FAICAR  (cytosol_0)
   Note: PROTEIN_ASSOCIATION:B2R09.fsa_assembly.RAST.CDS.1067

644. decenoyl acyl carrier protein delta2 trans delta3 cis isomerase
   2E Decenoyl acp ⇌ cis 3 Decenoyl acyl carrier protein  (cytosol_0)
   Note: PROTEIN_ASSOCIATION:(B2R09.fsa_assembly.RAST.CDS.2856 or B2R09.fsa_assembly.RAST.CDS.2856)

645. dTTP alpha D glucose 1 phosphate thymidylyltransferase
   TTP + Glucose 1 phosphate → PPi + dTDPglucose  (cytosol_0)
   Note: PROTEIN_ASSOCIATION:B2R09.fsa_assembly.RAST.CDS.1649

646. dTDPglucose 4 6 hydro lyase
   dTDPglucose → H2O + dTDP 4 oxo 6 deoxy D glucose  (cytosol_0)
   Note: PROTEIN_ASSOCIATION:B2R09.fsa_assembly.RAST.CDS.1651

647. dTDP 4 dehydro 6 deoxy D glucose 3 5 epimerase
   dTDP 4 oxo 6 deoxy D glucose ⇌ dTDP 4 oxo L rhamnose  (cytosol_0)
   Note: PROTEIN_ASSOCIATION:B2R09.fsa_assembly.RAST.CDS.1652

648. RXN0 5107c
   H2O + TTP → PPi + 2 H plus + dTMP  (cytosol_0)
   Note: PROTEIN_ASSOCIATION:B2R09.fsa_assembly.RAST.CDS.3548

649. Thymidylate 5 phosphohydrolase
   H2O + dTMP → Phosphate + Thymidine  (cytosol_0)
   Note: PROTEIN_ASSOCIATION:(B2R09.fsa_assembly.RAST.CDS.3297 or (B2R09.fsa_assembly.RAST.CDS.2907 or B2R09.fsa_assembly.RAST.CDS.3455))

650. fatty acid CoA ligase octadecenoate
   ATP + CoA + octadecenoate → PPi + AMP + Octadecenoyl CoA  (cytosol_0)
   Note: PROTEIN_ASSOCIATION:(B2R09.fsa_assembly.RAST.CDS.966 or B2R09.fsa_assembly.RAST.CDS.1961 or B2R09.fsa_assembly.RAST.CDS.725 or B2R09.fsa_assembly.RAST.CDS.802 or B2R09.fsa_assembly.RAST.CDS.1749)

651. 5 Phosphoribosylformylglycinamide L glutamine amido ligase ADP forming
   ATP + H2O + L Glutamine + N Formyl GAR → H plus + ADP + Phosphate + L Glutamate + 5 Phosphoribosylformylglycinamidine  (cytosol_0)
   Note: PROTEIN_ASSOCIATION:(B2R09.fsa_assembly.RAST.CDS.2427 and B2R09.fsa_assembly.RAST.CDS.2428 and B2R09.fsa_assembly.RAST.CDS.3030)

652. O Phospho 4 hydroxy L threonine 2 oxoglutarate aminotransferase
   2 Oxoglutarate + 4 Phosphonooxy threonine ⇌ L Glutamate + 2 Oxo 3 hydroxy 4 phosphobutanoate  (cytosol_0)
   Note: PROTEIN_ASSOCIATION:B2R09.fsa_assembly.RAST.CDS.395

653. 2 Formamido N1 5 phosphoribosylacetamidine cyclo ligase ADP forming
   ATP + 5 Phosphoribosylformylglycinamidine → H plus + ADP + Phosphate + AIR  (cytosol_0)
   Note: PROTEIN_ASSOCIATION:B2R09.fsa_assembly.RAST.CDS.2407

654. 5 amino 1 5 phospho D ribosylimidazole carbon dioxide ligase ADP forming
   ATP + H2CO3 + AIR → H plus + ADP + Phosphate + 5 phosphoribosyl 5 carboxyaminoimidazole  (cytosol_0)
   Note: PROTEIN_ASSOCIATION:B2R09.fsa_assembly.RAST.CDS.494

655. 5 carboxyamino 1 5 phospho D ribosylimidazole carboxymutase
   5 phosphoribosyl 5 carboxyaminoimidazole ⇌ 5 Phosphoribosyl 4 carboxy 5 aminoimidazole  (cytosol_0)
   Note: PROTEIN_ASSOCIATION:B2R09.fsa_assembly.RAST.CDS.495

656. RXN0 6983c
   H2O + Gly Gln ⇌ Glycine + L Glutamine  (cytosol_0)
   Note: PROTEIN_ASSOCIATION:(B2R09.fsa_assembly.RAST.CDS.2882 or B2R09.fsa_assembly.RAST.CDS.3040 or B2R09.fsa_assembly.RAST.CDS.2953 or B2R09.fsa_assembly.RAST.CDS.1359)

657. Gly Try aminopeptidase
   H2O + Gly Tyr ⇌ Glycine + L Tyrosine  (cytosol_0)
   Note: PROTEIN_ASSOCIATION:(B2R09.fsa_assembly.RAST.CDS.2882 or B2R09.fsa_assembly.RAST.CDS.3040 or B2R09.fsa_assembly.RAST.CDS.2953 or B2R09.fsa_assembly.RAST.CDS.1359)

658. Gly Cys aminopeptidase
   H2O + Gly Cys ⇌ Glycine + L Cysteine  (cytosol_0)
   Note: PROTEIN_ASSOCIATION:(B2R09.fsa_assembly.RAST.CDS.2882 or B2R09.fsa_assembly.RAST.CDS.3040 or B2R09.fsa_assembly.RAST.CDS.2953 or B2R09.fsa_assembly.RAST.CDS.1359)

659. Gly Leu aminopeptidase
   H2O + Gly Leu ⇌ Glycine + L Leucine  (cytosol_0)
   Note: PROTEIN_ASSOCIATION:(B2R09.fsa_assembly.RAST.CDS.2882 or B2R09.fsa_assembly.RAST.CDS.3040 or B2R09.fsa_assembly.RAST.CDS.2953 or B2R09.fsa_assembly.RAST.CDS.1359)

660. L cysteinylglycine dipeptidase
   H2O + Cys Gly ⇌ Glycine + L Cysteine  (cytosol_0)
   Note: PROTEIN_ASSOCIATION:(B2R09.fsa_assembly.RAST.CDS.2882 or B2R09.fsa_assembly.RAST.CDS.3040 or B2R09.fsa_assembly.RAST.CDS.2953 or B2R09.fsa_assembly.RAST.CDS.1359)

661. 5 Phospho D ribosylamine glycine ligase ADP forming
   ATP + Glycine + 5 Phosphoribosylamine → H plus + ADP + Phosphate + GAR  (cytosol_0)
   Note: PROTEIN_ASSOCIATION:B2R09.fsa_assembly.RAST.CDS.1199

662. L threonine acetaldehyde lyase glycine forming
   L Threonine ⇌ Glycine + Acetaldehyde  (cytosol_0)
   Note: PROTEIN_ASSOCIATION:B2R09.fsa_assembly.RAST.CDS.644

663. L Allothreonine acetaldehyde lyase
   L Allothreonine ⇌ Glycine + Acetaldehyde  (cytosol_0)
   Note: PROTEIN_ASSOCIATION:B2R09.fsa_assembly.RAST.CDS.644

664. methionyl aminopeptidase
   H2O + gly asn L ⇌ Glycine + L Asparagine  (cytosol_0)
   Note: PROTEIN_ASSOCIATION:(B2R09.fsa_assembly.RAST.CDS.2882 or B2R09.fsa_assembly.RAST.CDS.3040 or B2R09.fsa_assembly.RAST.CDS.2953 or B2R09.fsa_assembly.RAST.CDS.1359)

665. glycine oxidase
   Glycine + O2 → H2O2 + Iminoglycine  (cytosol_0)
   Note: PROTEIN_ASSOCIATION:B2R09.fsa_assembly.RAST.CDS.415

666. Acetaldehyde NAD plus oxidoreductase
   NAD + H2O + Acetaldehyde → 2 H plus + NADH + Acetate  (cytosol_0)
   Note: PROTEIN_ASSOCIATION:(B2R09.fsa_assembly.RAST.CDS.1737 or B2R09.fsa_assembly.RAST.CDS.2734 or B2R09.fsa_assembly.RAST.CDS.2250 or B2R09.fsa_assembly.RAST.CDS.3051 or B2R09.fsa_assembly.RAST.CDS.1589 or B2R09.fsa_assembly.RAST.CDS.697 or B2R09.fsa_assembly.RAST.CDS.2884 or B2R09.fsa_assembly.RAST.CDS.2121 or B2R09.fsa_assembly.RAST.CDS.1657 or B2R09.fsa_assembly.RAST.CDS.574)

667. 5 phosphoribosylamine diphosphate phospho alpha D ribosyltransferase glutamate amidating
   H2O + PRPP + L Glutamine → PPi + H plus + L Glutamate + 5 Phosphoribosylamine  (cytosol_0)
   Note: PROTEIN_ASSOCIATION:B2R09.fsa_assembly.RAST.CDS.3303

668. R05225
   4 ATP + 4 H2O + Adenosyl cobyrinate diamide + 4 L Glutamine → 4 H plus + 4 ADP + 4 Phosphate + 4 L Glutamate + Adenosylcobyric acid  (cytosol_0)
   Note: PROTEIN_ASSOCIATION:B2R09.fsa_assembly.RAST.CDS.902

669. adenosylcobyric acid R 1 aminopropan 2 ol ligase ADP forming
   ATP + Adenosylcobyric acid + 1 Aminopropan 2 ol → H plus + ADP + Phosphate + Adenosyl cobinamide  (cytosol_0)
   Note: PROTEIN_ASSOCIATION:B2R09.fsa_assembly.RAST.CDS.2469

670. R06558
   GTP + Adenosyl cobinamide → H plus + GDP + Adenosyl cobinamide phosphate  (cytosol_0)
   Note: PROTEIN_ASSOCIATION:B2R09.fsa_assembly.RAST.CDS.1468

671. R05222
   GTP + Adenosyl cobinamide phosphate → PPi + H plus + Adenosylcobinamide GDP  (cytosol_0)
   Note: PROTEIN_ASSOCIATION:B2R09.fsa_assembly.RAST.CDS.1468

672. UTP L glutamine amido ligase ADP forming
   ATP + H2O + UTP + L Glutamine → 2 H plus + ADP + Phosphate + L Glutamate + CTP  (cytosol_0)
   Note: PROTEIN_ASSOCIATION:B2R09.fsa_assembly.RAST.CDS.3105

673. isohexadecanoyl phosphatidate cytidylyltransferase
   CTP + 1 2 diisohexadecanoyl sn glycerol 3 phosphate → PPi + H plus + CDP 1 2 diisohexadecanoylglycerol  (cytosol_0)
   Note: PROTEIN_ASSOCIATION:B2R09.fsa_assembly.RAST.CDS.3476

674. CDP diacylglycerol synthetase n C14 1
   CTP + 1 2 ditetradec 7 enoyl sn glycerol 3 phosphate → PPi + H plus + CDP 1 2 ditetradec 7 enoylglycerol  (cytosol_0)
   Note: PROTEIN_ASSOCIATION:B2R09.fsa_assembly.RAST.CDS.3476

675. isotetradecanoyl phosphatidate cytidylyltransferase
   CTP + 1 2 diisotetradecanoyl sn glycerol 3 phosphate → PPi + H plus + CDP 1 2 diisotetradecanoylglycerol  (cytosol_0)
   Note: PROTEIN_ASSOCIATION:B2R09.fsa_assembly.RAST.CDS.3476

676. CDP diacylglycerol synthetase n C18 0
   CTP + 1 2 dioctadecanoyl sn glycerol 3 phosphate → PPi + H plus + CDP 1 2 dioctadecanoylglycerol  (cytosol_0)
   Note: PROTEIN_ASSOCIATION:B2R09.fsa_assembly.RAST.CDS.3476

677. Phosphatidylserine syntase n C18 0
   L Serine + CDP 1 2 dioctadecanoylglycerol → 2 H plus + CMP + phosphatidylserine dioctadecanoyl  (cytosol_0)
   Note: PROTEIN_ASSOCIATION:Unknown

678. CDP diacylglycerol synthetase n C12 0
   CTP + 1 2 didodecanoyl sn glycerol 3 phosphate → PPi + H plus + CDP 1 2 didodecanoylglycerol  (cytosol_0)
   Note: PROTEIN_ASSOCIATION:B2R09.fsa_assembly.RAST.CDS.3476

679. CDP diacylglycerol synthetase n C16 1
   CTP + 1 2 dihexadec 9 enoyl sn glycerol 3 phosphate → PPi + H plus + CDP 1 2 dihexadec 9 enoylglycerol  (cytosol_0)
   Note: PROTEIN_ASSOCIATION:B2R09.fsa_assembly.RAST.CDS.3476

680. anteisopentadecanoyl phosphatidate cytidylyltransferase
   CTP + 1 2 dianteisopentadecanoyl sn glycerol 3 phosphate → PPi + H plus + CDP 1 2 dianteisopentadecanoylglycerol  (cytosol_0)
   Note: PROTEIN_ASSOCIATION:B2R09.fsa_assembly.RAST.CDS.3476

681. anteisoheptadecanoyl phosphatidate cytidylyltransferase
   CTP + 1 2 dianteisoheptadecanoyl sn glycerol 3 phosphate → PPi + H plus + CDP 1 2 dianteisoheptadecanoylglycerol  (cytosol_0)
   Note: PROTEIN_ASSOCIATION:B2R09.fsa_assembly.RAST.CDS.3476

682. CTP 2 C Methyl D erythritol 4 phosphate cytidylyltransferase
   CTP + 2 C methyl D erythritol4 phosphate → PPi + 4 cytidine5 diphospho 2 C methyl D erythritol  (cytosol_0)
   Note: PROTEIN_ASSOCIATION:B2R09.fsa_assembly.RAST.CDS.3140

683. ATP 4 Cytidine 5 diphospho 2 C methyl D erythritol 2 phosphotransferase
   ATP + 4 cytidine5 diphospho 2 C methyl D erythritol → H plus + ADP + 2 phospho 4 cytidine5 diphospho 2 C methyl D erythritol  (cytosol_0)
   Note: PROTEIN_ASSOCIATION:B2R09.fsa_assembly.RAST.CDS.2362

684. CDP diacylglycerol synthetase n C18 1
   CTP + 1 2 dioctadec 11 enoyl sn glycerol 3 phosphate → PPi + H plus + CDP 1 2 dioctadec 11 enoylglycerol  (cytosol_0)
   Note: PROTEIN_ASSOCIATION:B2R09.fsa_assembly.RAST.CDS.3476

685. CDP diacylglycerol synthetase n C16 0
   CTP + 1 2 dihexadecanoyl sn glycerol 3 phosphate → PPi + H plus + CDP 1 2 dihexadecanoylglycerol  (cytosol_0)
   Note: PROTEIN_ASSOCIATION:B2R09.fsa_assembly.RAST.CDS.3476

686. isopentadecanoyl phosphatidate cytidylyltransferase
   CTP + 1 2 diisopentadecanoyl sn glycerol 3 phosphate → PPi + H plus + CDP 1 2 diisopentadecanoylglycerol  (cytosol_0)
   Note: PROTEIN_ASSOCIATION:B2R09.fsa_assembly.RAST.CDS.3476

687. isoheptadecanoyl phosphatidate cytidylyltransferase
   CTP + 1 2 diisoheptadecanoyl sn glycerol 3 phosphate → PPi + H plus + CDP 1 2 diisoheptadecanoylglycerol  (cytosol_0)
   Note: PROTEIN_ASSOCIATION:B2R09.fsa_assembly.RAST.CDS.3476

688. CDP diacylglycerol synthetase n C14 0
   CTP + 1 2 ditetradecanoyl sn glycerol 3 phosphate → PPi + H plus + CDP 1 2 ditetradecanoylglycerol  (cytosol_0)
   Note: PROTEIN_ASSOCIATION:B2R09.fsa_assembly.RAST.CDS.3476

689. CTP diphosphohydrolase diphosphate forming
   H2O + CTP → PPi + 2 H plus + CMP  (cytosol_0)
   Note: PROTEIN_ASSOCIATION:B2R09.fsa_assembly.RAST.CDS.3548

690. L Glutamine amidohydrolase
   H2O + L Glutamine → L Glutamate + NH3  (cytosol_0)
   Note: PROTEIN_ASSOCIATION:(B2R09.fsa_assembly.RAST.CDS.1329 or B2R09.fsa_assembly.RAST.CDS.64 or B2R09.fsa_assembly.RAST.CDS.270)

691. hydrogen carbonate L glutamine amido ligase ADP forming carbamate phosphorylating
   2 ATP + H2O + H2CO3 + L Glutamine → 2 H plus + 2 ADP + Phosphate + L Glutamate + Carbamoylphosphate  (cytosol_0)
   Note: PROTEIN_ASSOCIATION:(B2R09.fsa_assembly.RAST.CDS.270 and B2R09.fsa_assembly.RAST.CDS.64)

692. Carbamoyl phosphate L ornithine carbamoyltransferase
   Ornithine + Carbamoylphosphate → H plus + Phosphate + Citrulline  (cytosol_0)
   Note: PROTEIN_ASSOCIATION:B2R09.fsa_assembly.RAST.CDS.611

693. L threonine ammonia lyase 2 oxobutanoate forming
   L Threonine → NH3 + 2 Oxobutyrate  (cytosol_0)
   Note: PROTEIN_ASSOCIATION:B2R09.fsa_assembly.RAST.CDS.1105

694. 2R 3S 3 methylmalate NAD plus oxidoreductase
   NADH + CO2 + 2 Oxobutyrate ⇌ NAD + D erythro 3 Methylmalate  (cytosol_0)
   Note: PROTEIN_ASSOCIATION:B2R09.fsa_assembly.RAST.CDS.338

695. acyl coenzyme A ligase
   ATP + CoA + ocdca → PPi + H plus + AMP + strcoa  (cytosol_0)
   Note: PROTEIN_ASSOCIATION:(B2R09.fsa_assembly.RAST.CDS.802 or B2R09.fsa_assembly.RAST.CDS.1749 or B2R09.fsa_assembly.RAST.CDS.966 or B2R09.fsa_assembly.RAST.CDS.725 or B2R09.fsa_assembly.RAST.CDS.1961)

696. 3R 3 hydroxymyristoyl acyl carrier protein UDP 3 O 3R 3 hydroxymyristoyl alpha D glucosamine N acetyltransferase
   HMA + UDP 3 O beta hydroxymyristoyl D glucosamine → ACP + UDP 2 3 bis3 hydroxytetradecanoylglucosamine  (cytosol_0)
   Note: PROTEIN_ASSOCIATION:B2R09.fsa_assembly.RAST.CDS.3230

697. UDP 2 3 bis3 hydroxytetradecanoylglucosamine 2 3 bis 3 hydroxytetradecanoyl alpha D glucosaminyl 1 phosphate 2 3 bis3 hydroxytetradecanoyl glucosaminyltransferase
   UDP 2 3 bis3 hydroxytetradecanoylglucosamine + Lipid X ⇌ UDP + Lipid A disaccharide  (cytosol_0)
   Note: PROTEIN_ASSOCIATION:B2R09.fsa_assembly.RAST.CDS.3467

698. ATP 2 3 2 3 tetrakis3 hydroxytetradecanoyl D glucosaminyl beta D 1 6 glucosaminyl alpha phosphate 4 O phosphotransferase
   ATP + Lipid A disaccharide → H plus + ADP + Lipid IVA  (cytosol_0)
   Note: PROTEIN_ASSOCIATION:B2R09.fsa_assembly.RAST.CDS.1226

699. UDP 2 3 bis3R 3 hydroxymyristoyl alpha D glucosamine 2 3 bis3R 3 hydroxymyristoyl beta D glucosaminyl 1 phosphate phosphohydrolase
   H2O + UDP 2 3 bis3 hydroxytetradecanoylglucosamine → 2 H plus + UMP + Lipid X  (cytosol_0)
   Note: PROTEIN_ASSOCIATION:B2R09.fsa_assembly.RAST.CDS.3468

700. S Adenosyl L methionine 1 precorrin 6Y C5 15 methyltransferase C 12 decarboxylating
   2 S Adenosyl L methionine + Precorrin 6B → 2 H plus + CO2 + 2 S Adenosyl homocysteine + Precorrin 8  (cytosol_0)
   Note: PROTEIN_ASSOCIATION:B2R09.fsa_assembly.RAST.CDS.2261

701. B2R09_Kbase.sbml_R_rxn03397_c0
   S Adenosyl L methionine + 2 Octaprenyl 6 methoxy 1 4 benzoquinone → H plus + S Adenosyl homocysteine + 2 Octaprenyl 3 methyl 6 methoxy 1 4 benzoquinone  (cytosol_0)
   Note: PROTEIN_ASSOCIATION:Unknown

702. sarcosine oxygen oxidoreductase demethylating
   H2O + O2 + Sarcosine → Glycine + H2O2 + Formaldehyde  (cytosol_0)
   Note: PROTEIN_ASSOCIATION:(((B2R09.fsa_assembly.RAST.CDS.2326 or B2R09.fsa_assembly.RAST.CDS.2150 or B2R09.fsa_assembly.RAST.CDS.217) and (B2R09.fsa_assembly.RAST.CDS.219 or B2R09.fsa_assembly.RAST.CDS.2324 or B2R09.fsa_assembly.RAST.CDS.2147 or B2R09.fsa_assembly.RAST.CDS.2779)) or (B2R09.fsa_assembly.RAST.CDS.216 or B2R09.fsa_assembly.RAST.CDS.2151 or B2R09.fsa_assembly.RAST.CDS.2327) or (B2R09.fsa_assembly.RAST.CDS.2149 or B2R09.fsa_assembly.RAST.CDS.218 or B2R09.fsa_assembly.RAST.CDS.2325))

703. Geranyl diphosphate isopentenyl diphosphate geranyltrans transferase
   Isopentenyldiphosphate + Geranyldiphosphate → PPi + H plus + Farnesyldiphosphate  (cytosol_0)
   Note: PROTEIN_ASSOCIATION:B2R09.fsa_assembly.RAST.CDS.3364

704. 2E 6E farnesyl diphosphate isopentenyl diphosphate farnesyltranstransferase adding 4 isopentenyl units
   Farnesyldiphosphate + 4 Isopentenyldiphosphate → 4 PPi + 4 H plus + all trans Heptaprenyl diphosphate  (cytosol_0)
   Note: PROTEIN_ASSOCIATION:Unknown

705. R05611
   Isopentenyldiphosphate + all trans Heptaprenyl diphosphate → PPi + H plus + Farnesylfarnesylgeraniol  (cytosol_0)
   Note: PROTEIN_ASSOCIATION:Unknown

706. all trans octaprenyl diphosphate 4 hydroxybenzoate 3 octaprenyltransferase
   4 Hydroxybenzoate + Farnesylfarnesylgeraniol → PPi + H plus + 3 Octaprenyl 4 hydroxybenzoate  (cytosol_0)
   Note: PROTEIN_ASSOCIATION:B2R09.fsa_assembly.RAST.CDS.971

707. 2E 6E farnesyl diphosphate isopentenyl diphosphate cistransferase adding 8 isopentenyl units
   7 Isopentenyldiphosphate + trans trans cis Geranylgeranyl diphosphate → 7 PPi + 7 H plus + Bactoprenyl diphosphate  (cytosol_0)
   Note: PROTEIN_ASSOCIATION:Unknown

708. Peptidoglycan subunit synthesis
   Undecaprenyl diphospho N acetylmuramoyl N acetylglucosamine L ala D glu meso 2 6 diaminopimeloyl D ala D ala + Peptidoglycan polymer n 1 subunits ⇌ Bactoprenyl diphosphate + Peptidoglycan polymer n subunits  (cytosol_0)
   Note: PROTEIN_ASSOCIATION:(B2R09.fsa_assembly.RAST.CDS.2085 or B2R09.fsa_assembly.RAST.CDS.1160)

709. undecaprenyl diphosphate phosphohydrolase
   H2O + Bactoprenyl diphosphate → 2 H plus + Phosphate + Undecaprenylphosphate  (cytosol_0)
   Note: PROTEIN_ASSOCIATION:B2R09.fsa_assembly.RAST.CDS.1005

710. O3 acetyl L serine hydrogen sulfide 2 amino 2 carboxyethyltransferase
   O Acetyl L serine + H2S → L Cysteine + Acetate  (cytosol_0)
   Note: PROTEIN_ASSOCIATION:B2R09.fsa_assembly.RAST.CDS.1884

711. Uridine triphosphate pyrophosphohydrolase
   H2O + UTP → PPi + 2 H plus + UMP  (cytosol_0)
   Note: PROTEIN_ASSOCIATION:B2R09.fsa_assembly.RAST.CDS.3548

712. UTP ammonia ligase ADP forming
   ATP + NH3 + UTP → 2 H plus + ADP + Phosphate + CTP  (cytosol_0)
   Note: PROTEIN_ASSOCIATION:B2R09.fsa_assembly.RAST.CDS.3105

713. ATP UDP phosphotransferase
   ATP + UDP ⇌ ADP + UTP  (cytosol_0)
   Note: PROTEIN_ASSOCIATION:B2R09.fsa_assembly.RAST.CDS.3055

714. Nicotinate D ribonucleotide diphosphate phosphoribosyltransferase
   PPi + Nicotinate ribonucleotide ⇌ PRPP + Niacin  (cytosol_0)
   Note: PROTEIN_ASSOCIATION:B2R09.fsa_assembly.RAST.CDS.975

715. AMP diphosphate phospho D ribosyltransferase
   PRPP + Adenine → PPi + H plus + AMP  (cytosol_0)
   Note: PROTEIN_ASSOCIATION:B2R09.fsa_assembly.RAST.CDS.82

716. GMP diphosphate 5 phospho alpha D ribosyltransferase
   PRPP + Guanine → PPi + H plus + GMP  (cytosol_0)
   Note: PROTEIN_ASSOCIATION:B2R09.fsa_assembly.RAST.CDS.3516

717. Guanosine 5 monophosphate phosphohydrolase
   H2O + GMP → Phosphate + Guanosine  (cytosol_0)
   Note: PROTEIN_ASSOCIATION:(B2R09.fsa_assembly.RAST.CDS.3297 or (B2R09.fsa_assembly.RAST.CDS.2907 or B2R09.fsa_assembly.RAST.CDS.3455))

718. Guanosine ribohydrolase
   H2O + Guanosine ⇌ D Ribose + Guanine  (cytosol_0)
   Note: PROTEIN_ASSOCIATION:B2R09.fsa_assembly.RAST.CDS.3379

719. Xanthosine ribohydrolase
   H2O + Xanthosine ⇌ XAN + D Ribose  (cytosol_0)
   Note: PROTEIN_ASSOCIATION:B2R09.fsa_assembly.RAST.CDS.3379

720. ATP D ribose 5 phosphotransferase
   ATP + D Ribose → H plus + ADP + ribose 5 phosphate  (cytosol_0)
   Note: PROTEIN_ASSOCIATION:B2R09.fsa_assembly.RAST.CDS.1112

721. AMP phosphoribohydrolase
   AMP + H2O ⇌ ribose 5 phosphate + Adenine  (cytosol_0)
   Note: PROTEIN_ASSOCIATION:B2R09.fsa_assembly.RAST.CDS.978

722. S methyl 5 thioadenosine phosphate S methyl 5 thio alpha D ribosyl transferase
   Phosphate + 5 Methylthioadenosine ⇌ Adenine + methylthioribose 1 phosphate  (cytosol_0)
   Note: PROTEIN_ASSOCIATION:B2R09.fsa_assembly.RAST.CDS.84

723. Inosine ribohydrolase
   H2O + Inosine ⇌ HYXN + D Ribose  (cytosol_0)
   Note: PROTEIN_ASSOCIATION:B2R09.fsa_assembly.RAST.CDS.3379

724. xanthine NAD plus oxidoreductase
   NAD + H2O + XAN → H plus + NADH + Urate  (cytosol_0)
   Note: PROTEIN_ASSOCIATION:((B2R09.fsa_assembly.RAST.CDS.2627 or B2R09.fsa_assembly.RAST.CDS.3503) and (B2R09.fsa_assembly.RAST.CDS.3504 or B2R09.fsa_assembly.RAST.CDS.2628) and (B2R09.fsa_assembly.RAST.CDS.3503 or B2R09.fsa_assembly.RAST.CDS.2626))

725. XMP pyrophosphate phosphoribosyltransferase
   PRPP + XAN → PPi + H plus + XMP  (cytosol_0)
   Note: PROTEIN_ASSOCIATION:B2R09.fsa_assembly.RAST.CDS.3516

726. Xanthosine 5 phosphate phosphohydrolase
   H2O + XMP → Phosphate + Xanthosine  (cytosol_0)
   Note: PROTEIN_ASSOCIATION:(B2R09.fsa_assembly.RAST.CDS.3297 or (B2R09.fsa_assembly.RAST.CDS.2907 or B2R09.fsa_assembly.RAST.CDS.3455))

727. UMP diphosphate phospho alpha D ribosyltransferase
   PRPP + Uracil → PPi + H plus + UMP  (cytosol_0)
   Note: PROTEIN_ASSOCIATION:B2R09.fsa_assembly.RAST.CDS.203

728. N 5 Phospho D ribosylanthranilate pyrophosphate phosphoribosyl transferase
   PRPP + Anthranilate → PPi + H plus + N 5 phosphoribosyl anthranilate  (cytosol_0)
   Note: PROTEIN_ASSOCIATION:B2R09.fsa_assembly.RAST.CDS.3523

729. N 5 Phospho beta D ribosylanthranilate ketol isomerase
   N 5 phosphoribosyl anthranilate ⇌ 1 2 carboxyphenylamino 1 deoxyribulose 5 phosphate  (cytosol_0)
   Note: PROTEIN_ASSOCIATION:B2R09.fsa_assembly.RAST.CDS.2506

730. nicotinic acid mononucleotide pyrophosphorylase
   ATP + H2O + PRPP + Niacin → PPi + H plus + ADP + Phosphate + Nicotinate ribonucleotide  (cytosol_0)
   Note: PROTEIN_ASSOCIATION:B2R09.fsa_assembly.RAST.CDS.975

731. 4 amino 4 deoxychorismate pyruvate lyase
   ADC → ABEE + H plus + Pyruvate  (cytosol_0)
   Note: PROTEIN_ASSOCIATION:B2R09.fsa_assembly.RAST.CDS.66

732. 2 amino 4 hydroxy 6 hydroxymethyl 7 8 dihydropteridine diphosphate 4 aminobenzoate 2 amino 4 hydroxydihydropteridine 6 methenyltransferase
   ABEE + 2 Amino 4 hydroxy 6 hydroxymethyl 7 8 dihydropteridinediphosphate → PPi + H plus + Dihydropteroate  (cytosol_0)
   Note: PROTEIN_ASSOCIATION:(B2R09.fsa_assembly.RAST.CDS.261 or B2R09.fsa_assembly.RAST.CDS.2486)

733. 2 amino 4 hydroxy 6 hydroxymethyl 7 8 dihydropteridine 4 aminobenzoate 2 amino 4 hydroxydihydropteridine 6 methenyltransferase
   ABEE + 6 hydroxymethyl dihydropterin ⇌ Dihydropteroate + H2O  (cytosol_0)
   Note: PROTEIN_ASSOCIATION:(B2R09.fsa_assembly.RAST.CDS.261 or B2R09.fsa_assembly.RAST.CDS.2486)

734. D Glucosamine 1 phosphate 1 6 phosphomutase
   D Glucosamine1 phosphate ⇌ D Glucosamine phosphate  (cytosol_0)
   Note: PROTEIN_ASSOCIATION:(B2R09.fsa_assembly.RAST.CDS.1186 or B2R09.fsa_assembly.RAST.CDS.1454)

735. R05146
   Dodecanoyl ACP + kdo2 lipid iva → ACP + Lauroyl KDO2 lipid IVA  (cytosol_0)
   Note: PROTEIN_ASSOCIATION:B2R09.fsa_assembly.RAST.CDS.561

736. Chorismate pyruvatemutase
   Chorismate → Prephenate  (cytosol_0)
   Note: PROTEIN_ASSOCIATION:(B2R09.fsa_assembly.RAST.CDS.2059 or B2R09.fsa_assembly.RAST.CDS.172)

737. Prephenate NAD plus oxidoreductasedecarboxylating
   NAD + Prephenate → NADH + CO2 + p hydroxyphenylpyruvate  (cytosol_0)
   Note: PROTEIN_ASSOCIATION:(B2R09.fsa_assembly.RAST.CDS.1390 or B2R09.fsa_assembly.RAST.CDS.2007)

738. Prephenate NADP plus oxidoreductasedecarboxylating
   NADP + Prephenate → CO2 + NADPH + p hydroxyphenylpyruvate  (cytosol_0)
   Note: PROTEIN_ASSOCIATION:B2R09.fsa_assembly.RAST.CDS.1390

739. chorismate pyruvate lyase amino accepting anthranilate forming
   NH3 + Chorismate → H plus + H2O + Pyruvate + Anthranilate  (cytosol_0)
   Note: PROTEIN_ASSOCIATION:(B2R09.fsa_assembly.RAST.CDS.3522 and B2R09.fsa_assembly.RAST.CDS.3519)

740. chorismate pyruvate lyase 4 hydroxybenzoate forming
   Chorismate → 4 Hydroxybenzoate + Pyruvate  (cytosol_0)
   Note: PROTEIN_ASSOCIATION:Unknown

741. solanesyl diphosphate 4 hydroxybenzoate nonaprenyltransferase
   4 Hydroxybenzoate + Solanesyl diphosphate → PPi + H plus + Nonaprenyl 4 hydroxybenzoate  (cytosol_0)
   Note: PROTEIN_ASSOCIATION:B2R09.fsa_assembly.RAST.CDS.971

742. chorismate hydroxymutase
   Chorismate → Isochorismate  (cytosol_0)
   Note: PROTEIN_ASSOCIATION:Unknown

743. Pantoate beta alanine ligase AMP forming
   ATP + beta Alanine + Pantoate → PPi + 2 H plus + AMP + PAN  (cytosol_0)
   Note: PROTEIN_ASSOCIATION:B2R09.fsa_assembly.RAST.CDS.392

744. ATP pantothenate 4 phosphotransferase
   ATP + PAN → H plus + ADP + 4 phosphopantothenate  (cytosol_0)
   Note: PROTEIN_ASSOCIATION:B2R09.fsa_assembly.RAST.CDS.3021

745. O4 succinyl L homoserine hydrogen sulfide S 3 amino 3 carboxypropyltransferase
   H2S + O Succinyl L homoserine → Succinate + Homocysteine  (cytosol_0)
   Note: PROTEIN_ASSOCIATION:(B2R09.fsa_assembly.RAST.CDS.425 or (B2R09.fsa_assembly.RAST.CDS.2205 or B2R09.fsa_assembly.RAST.CDS.2611))

746. Trimethylaminoacetate L homosysteine S methyltransferase
   Homocysteine + BET → L Methionine + Dimethylglycine  (cytosol_0)
   Note: PROTEIN_ASSOCIATION:B2R09.fsa_assembly.RAST.CDS.2423

747. O Succinyl L homoserine succinate lyase deaminating 2 oxobutanoate forming
   H2O + O Succinyl L homoserine → H plus + NH3 + Succinate + 2 Oxobutyrate  (cytosol_0)
   Note: PROTEIN_ASSOCIATION:B2R09.fsa_assembly.RAST.CDS.425

748. Cystathionine L homocysteine lyase deaminating
   H2O + Cystathionine → NH3 + Pyruvate + Homocysteine  (cytosol_0)
   Note: PROTEIN_ASSOCIATION:B2R09.fsa_assembly.RAST.CDS.1019

749. L Glutamate 5 semialdehyde NAD plus oxidoreductase
   NAD + H2O + L Glutamate5 semialdehyde → 2 H plus + NADH + L Glutamate  (cytosol_0)
   Note: PROTEIN_ASSOCIATION:B2R09.fsa_assembly.RAST.CDS.1963

750. L proline tRNAPro ligase AMP forming
   ATP + L Proline + tRNAPro → PPi + 2 H plus + AMP + L Prolyl tRNAPro  (cytosol_0)
   Note: PROTEIN_ASSOCIATION:B2R09.fsa_assembly.RAST.CDS.2911

751. proline racemase
   L Proline ⇌ D Proline  (cytosol_0)
   Note: PROTEIN_ASSOCIATION:B2R09.fsa_assembly.RAST.CDS.2749

752. proline oxidase
   Ubiquinone 8 + L Proline → H plus + Ubiquinol 8 + 1 Pyrroline 5 carboxylate  (cytosol_0)
   Note: PROTEIN_ASSOCIATION:B2R09.fsa_assembly.RAST.CDS.1963

753. ATP N acetyl L glutamate 5 phosphotransferase
   ATP + N Acetyl L glutamate ⇌ ADP + n acetylglutamyl phosphate  (cytosol_0)
   Note: PROTEIN_ASSOCIATION:B2R09.fsa_assembly.RAST.CDS.837

754. Succinyl CoA L homoserine O succinyltransferase
   Succinyl CoA + L Homoserine → CoA + O Succinyl L homoserine  (cytosol_0)
   Note: PROTEIN_ASSOCIATION:B2R09.fsa_assembly.RAST.CDS.3215

755. Succinyl CoA 2 3 4 5 tetrahydropyridine 2 6 dicarboxylate N succinyltransferase
   H2O + Succinyl CoA + tetrahydrodipicolinate → CoA + N Succinyl L 2 amino 6 oxopimelate  (cytosol_0)
   Note: PROTEIN_ASSOCIATION:B2R09.fsa_assembly.RAST.CDS.1325

756. D arabinose 5 phosphate aldose ketose isomerase
   D Arabinose5 phosphate ⇌ D Ribulose5 phosphate  (cytosol_0)
   Note: PROTEIN_ASSOCIATION:B2R09.fsa_assembly.RAST.CDS.1191

757. D glucose 6 phosphate aldose ketose isomerase
   D glucose 6 phosphate ⇌ D fructose 6 phosphate  (cytosol_0)
   Note: PROTEIN_ASSOCIATION:(B2R09.fsa_assembly.RAST.CDS.3174 or B2R09.fsa_assembly.RAST.CDS.3173)

758. D mannose 6 phosphate aldose ketose isomerase
   D mannose 6 phosphate ⇌ D fructose 6 phosphate  (cytosol_0)
   Note: PROTEIN_ASSOCIATION:(B2R09.fsa_assembly.RAST.CDS.3408 or B2R09.fsa_assembly.RAST.CDS.2557)

759. Glycolate oxygen 2 oxidoreductase
   O2 + Glycolate → H2O2 + Glyoxalate  (cytosol_0)
   Note: PROTEIN_ASSOCIATION:B2R09.fsa_assembly.RAST.CDS.2098

760. acetyl CoA enzyme N6 dihydrolipoyllysine S acetyltransferase
   CoA + S Acetyldihydrolipoamide → Acetyl CoA + Dihydrolipoamide  (cytosol_0)
   Note: PROTEIN_ASSOCIATION:B2R09.fsa_assembly.RAST.CDS.828

761. S 3 Hydroxybutanoyl CoA 3 epimerase
   S 3 Hydroxybutyryl CoA ⇌ R 3 Hydroxybutanoyl CoA  (cytosol_0)
   Note: PROTEIN_ASSOCIATION:(B2R09.fsa_assembly.RAST.CDS.1587 or B2R09.fsa_assembly.RAST.CDS.1298 or B2R09.fsa_assembly.RAST.CDS.131 or B2R09.fsa_assembly.RAST.CDS.1707 or B2R09.fsa_assembly.RAST.CDS.2695)

762. D gluconate hydro lyase 2 dehydro 3 deoxy D gluconate forming
   GLCN → H2O + 2 keto 3 deoxygluconate  (cytosol_0)
   Note: PROTEIN_ASSOCIATION:(B2R09.fsa_assembly.RAST.CDS.2847 or B2R09.fsa_assembly.RAST.CDS.1595)

763. D Fructose 1 6 bisphosphate 1 phosphohydrolase
   H2O + D fructose 1 6 bisphosphate → Phosphate + D fructose 6 phosphate  (cytosol_0)
   Note: PROTEIN_ASSOCIATION:B2R09.fsa_assembly.RAST.CDS.2310

764. S Malate NADP plus oxidoreductaseoxaloacetate decarboxylating
   NADP + L Malate → CO2 + NADPH + Pyruvate  (cytosol_0)
   Note: PROTEIN_ASSOCIATION:(B2R09.fsa_assembly.RAST.CDS.202 or B2R09.fsa_assembly.RAST.CDS.1113)

765. NADPH NAD plus oxidoreductase
   NAD + NADPH → NADH + NADP  (cytosol_0)
   Note: PROTEIN_ASSOCIATION:(B2R09.fsa_assembly.RAST.CDS.2036 or B2R09.fsa_assembly.RAST.CDS.2960 or B2R09.fsa_assembly.RAST.CDS.2959 or B2R09.fsa_assembly.RAST.CDS.2959)

766. isocitrate hydro lyase cis aconitate forming
   Isocitrate ⇌ H2O + cis Aconitate  (cytosol_0)
   Note: PROTEIN_ASSOCIATION:B2R09.fsa_assembly.RAST.CDS.559

767. citrate hydro lyase cis aconitate forming
   Citrate ⇌ H2O + cis Aconitate  (cytosol_0)
   Note: PROTEIN_ASSOCIATION:B2R09.fsa_assembly.RAST.CDS.559

768. 2 3 dihydro 2 3 dihydroxybenzoate NAD plus oxidoreductase
   NAD + 2 3 Dihydroxy 2 3 dihydrobenzoate → H plus + NADH + 2 3 Dihydroxybenzoate  (cytosol_0)
   Note: PROTEIN_ASSOCIATION:B2R09.fsa_assembly.RAST.CDS.931

769. FACOAL160ISO
   ATP + CoA + fa6 → PPi + AMP + fa6coa  (cytosol_0)
   Note: PROTEIN_ASSOCIATION:(B2R09.fsa_assembly.RAST.CDS.966 or B2R09.fsa_assembly.RAST.CDS.1961 or B2R09.fsa_assembly.RAST.CDS.725 or B2R09.fsa_assembly.RAST.CDS.802 or B2R09.fsa_assembly.RAST.CDS.1749)

770. GDP mannose 4 6 hydro lyase GDP 4 dehydro 6 deoxy D mannose forming
   GDP mannose → H2O + GDP 4 dehydro D rhamnose  (cytosol_0)
   Note: PROTEIN_ASSOCIATION:B2R09.fsa_assembly.RAST.CDS.2554

771. ATP 2 deoxy 5 hydroxymethylcytidine 5 diphosphate phosphotransferase
   ATP + 2 Deoxy 5 hydroxymethylcytidine 5 diphosphate → ADP + 2 Deoxy 5 hydroxymethylcytidine 5 triphosphate  (cytosol_0)
   Note: PROTEIN_ASSOCIATION:B2R09.fsa_assembly.RAST.CDS.3055

772. 2 Deoxycytidine 5 monophosphate phosphohydrolase
   H2O + dCMP → Phosphate + Deoxycytidine  (cytosol_0)
   Note: PROTEIN_ASSOCIATION:(B2R09.fsa_assembly.RAST.CDS.3297 or (B2R09.fsa_assembly.RAST.CDS.2907 or B2R09.fsa_assembly.RAST.CDS.3455))